One subsystem of ModelinRefCondition_pre3a (SystemsBioinformatics/cbmpy), a genome-scale metabolic model of an organism or community that the file does not name: 4 reactions.
The model file names no subsystems; reactions are grouped by the subsystem or pathway that their identifiers have in BiGG, VMH, KEGG or MetaCyc, so a group may be only a fragment of its pathway.

reaction | equation | compartment | EC | gene rule | PMID
cob(II)yrinic acid a,c-diamide reductase | NADH + 2 Cob(II)yrinate a,c diamide -> H+ + NAD+ + 2 Cob(I)yrinate a,c diamide | cytosol | - | - | -
phosphopantothenate-cysteine ligase | CTP + L-Cysteine + D-4'-Phosphopantothenate -> H+ + Phosphate + CDP + N-((R)-4-Phosphopantothenoyl)-L-cysteine | cytosol | 6.3.2.5 | - | -
adenosylcobinamide-phosphate synthase | ATP + Adenosyl cobyrinate hexaamide, Adenosylcobyric acid + D-1-Aminopropan-2-ol O-phosphate -> ADP + H+ + Adenosyl cobinamide phosphate + Phosphate | cytosol | 6.3.1.10 | - | -
adenosylcobinamide-phosphate synthase | ATP + Adenosyl cobyrinate hexaamide, Adenosylcobyric acid + 1-Aminopropan-2-ol -> ADP + H+ + Phosphate + Adenosyl cobinamide | cytosol | 6.3.1.10 | - | -

Subsystem: Vitamins and Cofactor Biosynthesis